2702.506 (emmamglass/bacterialvaginosis_interactions): Sphingolipid metabolism
Organism: Gardnerella vaginalis
7 reactions and 8 genes.
The model file names no subsystems; reactions are grouped by the subsystem or pathway that their identifiers have in BiGG, VMH, KEGG or MetaCyc, so a group may be only a fragment of its pathway.
The model names genes by KEGG entries, such as lrs:PX52LOC_03356. These are probably homologs, not this organism's own genes.

1. R06099 (rxn15402_c), EC 3.2.1.23
   LacCer + H2O <-> alpha-D-Galactose + Glucocerebroside  (cytosol)
   Genes: lrs:PX52LOC_03356 or tit:Thit_0052 or alus:STSP2_02529 or gvh:HMPREF9231_1385

2. Sulfatide sulfohydrolase (rxn06798_c), EC 3.1.6.1, 3.1.6.8
   Sulfatide + H2O <-> Sulfate + H+ + Cerebroside  (cytosol)
   Genes: vir:X953_15095

3. Acylneuraminyl hydrolase (rxn15443_c), EC 3.2.1.18
   Cerebroside + 5-acetamido-3,5-dideoxy-D-glycero-beta-D-galacto-non-2-ulopyranosonate <-> GM4 + H2O  (cytosol)
   Genes: gvg:HMPREF0421_20186 or erm:EYR00_12930

4. Digalactosylceramide galactohydrolase (rxn33707_c), EC 3.2.1.22
   Digalactosylceramide + H2O <-> beta D-Galactose + Cerebroside  (cytosol)
   Genes: bcor:BCOR_0138

5. Palmitoyl-CoA:L-serine C-palmitoyltransferase (decarboxylating) (rxn00948_c), EC 2.3.1.50
   L-Serine + H+ + Palmitoyl-CoA <-> 3-Dehydrosphinganine + CoA + CO2  (cytosol)

6. Sphinganine:NADP+ 3-oxidoreductase (rxn02134_c), EC 1.1.1.102
   NADP + Sphinganine <-> NADPH + H+ + 3-Dehydrosphinganine  (cytosol)

7. ATP:sphinganine 1-phosphotransferase (rxn02133_c), EC 2.7.1.91
   Sphinganine + ATP <-> Sphinganine 1-phosphate + ADP + H+  (cytosol)